# Glycolysis / Gluconeogenesis - Salmonella enterica subsp. enterica serovar Bovismorbificans
KEGG pathway senb00010
Organism: Salmonella enterica subsp. enterica serovar Bovismorbificans (Prokaryotes > Bacteria > Enterobacteria > Salmonella)
Genes are placed on KEGG's reference pathway by orthology. The organism may not use every step.
Class: Metabolism > Carbohydrate metabolism

Glycolysis is the process of converting glucose into pyruvate and generating small amounts of ATP (energy) and NADH (reducing power). It is a central pathway that produces important precursor metabolites: six-carbon compounds of glucose-6P and fructose-6P and three-carbon compounds of glycerone-P, glyceraldehyde-3P, glycerate-3P, phosphoenolpyruvate, and pyruvate. Acetyl-CoA, another important precursor metabolite, is produced by oxidative decarboxylation of pyruvate. When the enzyme genes of this pathway are examined in completely sequenced genomes, the reaction steps of three-carbon compounds from glycerone-P to pyruvate form a conserved core module, which is found in almost all organisms and which sometimes contains operon structures in bacterial genomes. Gluconeogenesis is a synthesis pathway of glucose from noncarbohydrate precursors. It is essentially a reversal of glycolysis with minor variations of alternative paths.

Glycolysis (Embden-Meyerhof pathway), glucose => pyruvate (module M00001, complete in this genome):
Step 1: alpha-D-Glucose => alpha-D-Glucose 6-phosphate. ATP + alpha-D-Glucose <=> ADP + alpha-D-Glucose 6-phosphate (R01786, EC 2.7.1.2). Catalysed by glucokinase: glk (BN855_24920).
Step 2: alpha-D-Glucose 6-phosphate <=> D-Fructose 6-phosphate (R13199, EC 5.3.1.9). Catalysed by glucose-6-phosphate isomerase: pgi (BN855_42890).
Step 3: D-Fructose 6-phosphate => D-Fructose 1,6-bisphosphate. ATP + D-Fructose 6-phosphate <=> ADP + D-Fructose 1,6-bisphosphate (R00756, EC 2.7.1.11). Catalysed by 6-phosphofructokinase 1: pfkA (BN855_41370); 6-phosphofructokinase 2: pfkB (BN855_13630).
Step 4: D-Fructose 1,6-bisphosphate <=> Glycerone phosphate + D-Glyceraldehyde 3-phosphate (R01068, EC 4.1.2.13). Catalysed by fructose-bisphosphate aldolase, class II: fbaA (BN855_31380); fructose-bisphosphate aldolase, class I: BN855_22310.
Step 5: Glycerone phosphate <=> D-Glyceraldehyde 3-phosphate. D-Glyceraldehyde 3-phosphate <=> Glycerone phosphate (R01015, EC 5.3.1.1). Catalysed by triosephosphate isomerase (TIM): tpiA (BN855_41570).
Step 6: D-Glyceraldehyde 3-phosphate <=> 3-Phospho-D-glyceroyl phosphate. D-Glyceraldehyde 3-phosphate + Orthophosphate + NAD+ <=> 3-Phospho-D-glyceroyl phosphate + NADH + H+ (R01061, EC 1.2.1.12). Catalysed by glyceraldehyde 3-phosphate dehydrogenase (phosphorylating): BN855_13240.
Step 7: 3-Phospho-D-glyceroyl phosphate <=> 3-Phospho-D-glycerate. ATP + 3-Phospho-D-glycerate <=> ADP + 3-Phospho-D-glyceroyl phosphate (R01512, EC 2.7.2.3). Catalysed by phosphoglycerate kinase: pgk (BN855_31390).
Step 8: 3-Phospho-D-glycerate <=> 2-Phospho-D-glycerate. 2-Phospho-D-glycerate <=> 3-Phospho-D-glycerate (R01518, EC 5.4.2.11, 5.4.2.12). Catalysed by 2,3-bisphosphoglycerate-dependent phosphoglycerate mutase: gpmA (BN855_7430); 2,3-bisphosphoglycerate-independent phosphoglycerate mutase: pmgI (BN855_37990); 2,3-bisphosphoglycerate-dependent phosphoglycerate mutase: gpmB (BN855_46580).
Step 9: 2-Phospho-D-glycerate <=> Phosphoenolpyruvate. 2-Phospho-D-glycerate <=> Phosphoenolpyruvate + H2O (R00658, EC 4.2.1.11). Catalysed by enolase 1/2/3: eno (BN855_30060).
Step 10: Phosphoenolpyruvate => Pyruvate. ATP + Pyruvate <=> ADP + Phosphoenolpyruvate (R00200, EC 2.7.1.40). Catalysed by pyruvate kinase: pykF (BN855_14160), pykA (BN855_19720).

Gluconeogenesis, oxaloacetate => fructose-6P (module M00003, complete in this genome):
Step 1: Oxaloacetate => Phosphoenolpyruvate. ATP + Oxaloacetate <=> ADP + Phosphoenolpyruvate + CO2 (R00341, EC 4.1.1.49). Catalysed by phosphoenolpyruvate carboxykinase (ATP): pckA (BN855_35790).
Step 2: Phosphoenolpyruvate <=> 2-Phospho-D-glycerate. Reaction R00658 (eno), as in step 9 of module M00001.
Step 3: 2-Phospho-D-glycerate <=> 3-Phospho-D-glycerate. Reaction R01518 (gpmA, pmgI, gpmB), as in step 8 of module M00001.
Step 4: 3-Phospho-D-glycerate <=> 3-Phospho-D-glyceroyl phosphate. Reaction R01512 (pgk), as in step 7 of module M00001.
Step 5: 3-Phospho-D-glyceroyl phosphate <=> D-Glyceraldehyde 3-phosphate. Reaction R01061 (BN855_13240), as in step 6 of module M00001.
Step 6: D-Glyceraldehyde 3-phosphate <=> Glycerone phosphate. Reaction R01015 (tpiA), as in step 5 of module M00001.
Step 7: Glycerone phosphate + D-Glyceraldehyde 3-phosphate <=> D-Fructose 1,6-bisphosphate. Reaction R01068 (fbaA, BN855_22310), as in step 4 of module M00001.
Step 8: D-Fructose 1,6-bisphosphate => D-Fructose 6-phosphate. D-Fructose 1,6-bisphosphate + H2O <=> D-Fructose 6-phosphate + Orthophosphate (R00762, EC 3.1.3.11). Catalysed by fructose-1,6-bisphosphatase II: glpX1 (BN855_41610); fructose-1,6-bisphosphatase I: fbp (BN855_44880).

Pyruvate oxidation, pyruvate => acetyl-CoA (module M00307, complete in this genome):
Step 1: Pyruvate + Thiamin diphosphate => 2-(alpha-Hydroxyethyl)thiamine diphosphate. Pyruvate + Thiamin diphosphate <=> 2-(alpha-Hydroxyethyl)thiamine diphosphate + CO2 (R00014, EC 1.2.4.1). Catalysed by pyruvate dehydrogenase E1 component: aceE (BN855_1620).
Step 2: 2-(alpha-Hydroxyethyl)thiamine diphosphate + Enzyme N6-(lipoyl)lysine <=> [Dihydrolipoyllysine-residue acetyltransferase] S-acetyldihydrolipoyllysine + Thiamin diphosphate (R03270, EC 1.2.4.1). Catalysed by pyruvate dehydrogenase E1 component: aceE.
Step 3: [Dihydrolipoyllysine-residue acetyltransferase] S-acetyldihydrolipoyllysine <=> Acetyl-CoA + Enzyme N6-(dihydrolipoyl)lysine. Acetyl-CoA + Enzyme N6-(dihydrolipoyl)lysine <=> CoA + [Dihydrolipoyllysine-residue acetyltransferase] S-acetyldihydrolipoyllysine (R02569, EC 2.3.1.12). Catalysed by pyruvate dehydrogenase E2 component (dihydrolipoyllysine-residue acetyltransferase): aceF (BN855_1630).
* Alternative to steps 1-3: Pyruvate => Acetyl-CoA. Pyruvate + CoA + NAD+ <=> Acetyl-CoA + CO2 + NADH + H+ (R00209, EC 1.2.1.104). Catalysed by pyruvate dehydrogenase E1 component: aceE; dihydrolipoyl dehydrogenase: lpdA (BN855_1640); pyruvate dehydrogenase E2 component (dihydrolipoyllysine-residue acetyltransferase): aceF. Alternatively: 2 Reduced ferredoxin + Acetyl-CoA + CO2 + 2 H+ <=> 2 Oxidized ferredoxin + Pyruvate + CoA (R01196, EC 1.2.7.1). Catalysed by pyruvate-ferredoxin/flavodoxin oxidoreductase: nifJ (BN855_16980). Alternatively: Pyruvate + CoA + Oxidized flavodoxin <=> Acetyl-CoA + CO2 + Reduced flavodoxin (R10866, EC 1.2.8.1). Catalysed by pyruvate-ferredoxin/flavodoxin oxidoreductase: nifJ.
Step 4: Enzyme N6-(dihydrolipoyl)lysine <=> Enzyme N6-(lipoyl)lysine. Enzyme N6-(dihydrolipoyl)lysine + NAD+ <=> Enzyme N6-(lipoyl)lysine + NADH + H+ (R07618, EC 1.8.1.4). Catalysed by dihydrolipoyl dehydrogenase: lpdA.

Further reactions:
* alpha-D-Glucose <=> beta-D-Glucose (R01602, EC 5.1.3.3). Catalysed by aldose 1-epimerase: galM (BN855_7440).
* beta-D-Glucose => beta-D-Glucose 6-phosphate. ATP + beta-D-Glucose <=> ADP + beta-D-Glucose 6-phosphate (R01600, EC 2.7.1.2). Catalysed by glucokinase: glk.
* alpha-D-Glucose 6-phosphate <=> beta-D-Glucose 6-phosphate (R02739, EC 5.1.3.15, 5.3.1.9). Catalysed by glucose-6-phosphate 1-epimerase: BN855_13230; glucose-6-phosphate isomerase: pgi.
* alpha-D-Glucose 6-phosphate <=> beta-D-Fructose 6-phosphate (R02740, EC 5.3.1.9). Catalysed by glucose-6-phosphate isomerase: pgi.
* Pyruvate <=> Phosphoenolpyruvate. ATP + Pyruvate + H2O <=> AMP + Phosphoenolpyruvate + Orthophosphate (R00199, EC 2.7.9.2). Catalysed by pyruvate, water dikinase: ppsA (BN855_13860).
* Acetate => Acetyl-CoA. ATP + Acetate + CoA <=> AMP + Diphosphate + Acetyl-CoA (R00235, EC 6.2.1.1). Catalysed by acetyl-CoA synthetase: acs (BN855_43490).
* Acetaldehyde <=> Acetate. Acetaldehyde + NADP+ + H2O <=> Acetate + NADPH + H+ (R00711, EC 1.2.1.-). Catalysed by aldehyde dehydrogenase: aldB (BN855_37680).
* Ethanol <=> Acetaldehyde. Ethanol + NADP+ <=> Acetaldehyde + NADPH + H+ (R00746, EC 1.1.1.2). Catalysed by alcohol/geraniol dehydrogenase (NADP+): BN855_45630.
* Ethanol <=> Acetaldehyde. Ethanol + NAD+ <=> Acetaldehyde + NADH + H+ (R00754, EC 1.1.1.1). Catalysed by S-(hydroxymethyl)glutathione dehydrogenase / alcohol dehydrogenase: BN855_16730; alcohol dehydrogenase: BN855_25470; acetaldehyde dehydrogenase / alcohol dehydrogenase: adhE (BN855_18030); alcohol dehydrogenase, propanol-preferring: adhP (BN855_16130); alcohol dehydrogenase: BN855_41150.
* D-Glucose 1-phosphate => alpha-D-Glucose. D-Glucose 1-phosphate + H2O <=> alpha-D-Glucose + Orthophosphate (R00947, EC 3.1.3.10). Catalysed by glucose-1-phosphatase: BN855_10730; glucose-1-phosphatase: yihX (BN855_40930).
* D-Glucose 1-phosphate <=> alpha-D-Glucose 6-phosphate (R00959, EC 5.4.2.2). Catalysed by phosphoglucomutase: pgm (BN855_6850).
* D-Glucose => alpha-D-Glucose 6-phosphate. Protein N(pi)-phospho-L-histidine + D-Glucose <=> Protein histidine + alpha-D-Glucose 6-phosphate (R02738, EC 2.7.1.199). Catalysed by sugar PTS system EIIA component: crr (BN855_25180); glucose PTS system EIICB or EIICBA component: BN855_11640.
* Salicin => Salicin 6-phosphate. Protein N(pi)-phospho-L-histidine + Salicin <=> Protein histidine + Salicin 6-phosphate (R04394, EC 2.7.1.-). Catalysed by sugar PTS system EIIA component: crr.
* Salicin 6-phosphate => beta-D-Glucose 6-phosphate. Salicin 6-phosphate + H2O <=> Salicyl alcohol + beta-D-Glucose 6-phosphate (R05134, EC 3.2.1.86). Catalysed by 6-phospho-beta-glucosidase: celF (BN855_13530); 6-phospho-beta-glucosidase: BN855_31180, BN855_38670.
* Arbutin => Arbutin 6-phosphate. Protein N(pi)-phospho-L-histidine + Arbutin <=> Protein histidine + Arbutin 6-phosphate (R05132, EC 2.7.1.-). Catalysed by sugar PTS system EIIA component: crr.
* Arbutin 6-phosphate => beta-D-Glucose 6-phosphate. Arbutin 6-phosphate + H2O <=> Hydroquinone + beta-D-Glucose 6-phosphate (R05133, EC 3.2.1.86). Catalysed by 6-phospho-beta-glucosidase: celF; 6-phospho-beta-glucosidase: BN855_31180, BN855_38670.

Modules complete in this genome:
* Glycolysis, core module involving three-carbon compounds (M00002)
* Gluconeogenesis, oxaloacetate => fructose-6P (M00003)
* Glycolysis (Embden-Meyerhof pathway), glucose => pyruvate (M00001)
* Pyruvate oxidation, pyruvate => acetyl-CoA (M00307)
